One subsystem of 65058.66 (emmamglass/PATHGENN), a genome-scale metabolic model of Corynebacterium ulcerans: 13 reactions and 14 genes.
The model file names no subsystems; reactions are grouped by the subsystem or pathway that their identifiers have in BiGG, VMH, KEGG or MetaCyc, so a group may be only a fragment of its pathway.
Identifiers like cun:Cul210932_1774 are KEGG genes, often of other species, which seem to stand in for this genome's matching genes.

reaction | equation | compartment | EC | gene rule | PMID
Aminodeoxychorismate Synthase | L-Glutamine + Chorismate <=> ADC + L-Glutamate | cytosol | 2.6.1.85 | cun:Cul210932_1774 or acry:AC20117_02905 or rha:RHA1_ro06665 | -
7,8-dihydrofolate synthetase | ATP + L-Glutamate + Dihydropteroate => ADP + Phosphate + H+ + Dihydrofolate | cytosol | 6.3.2.12, 6.3.2.17 | cun:Cul210932_1769 | -
Aminodeoxychorismate Lyase | ADC => ABEE + Pyruvate + H+ | cytosol | 4.1.3.38 | cun:Cul210932_1909 | -
(2-amino-4-hydroxy-7,8-dihydropteridin-6-yl)methyl-diphosphate:4-aminobenzoate 2-amino-4-hydroxydihydropteridine-6-methenyltransferase | ABEE + 2-Amino-4-hydroxy-6-hydroxymethyl-7-8-dihydropteridinediphosphate => Dihydropteroate + PPi | cytosol | 2.5.1.15 | cun:Cul210932_1991 or cul:CULC22_00842 | -
2-Amino-4-hydroxy-6-hydroxymethyl-7,8-dihydropteridine:4- | ABEE + 6-hydroxymethyl dihydropterin <=> H2O + Dihydropteroate | cytosol | 2.5.1.15 | cun:Cul210932_1991 or cul:CULC22_00842 | -
Molybdenum Cofactor Biosynthesis Protein 1 | H2O + GTP => 8-amino-2,12,12-trihydroxy-4,4a,5a,6,9,10,11,11a,12,12a-decahydro-[1,3,2]dioxaphosphinino[4',5':5,6]pyrano[3,2-g]pteridine 2-oxide + PPi + H+ | cytosol | 4.1.99.18 | mtuh:I917_06110 or thb:N186_04345 | -
Gtp 8,9-Hydrolase | H2O + GTP => Formamidopyrimidine nucleoside triphosphate + H+ | cytosol | 3.5.4.16 | cun:Cul210932_1992 or fnf:BSQ88_09570 | -
Formamidopyrimidine Nucleoside Triphosphate Amidohydrolase | H2O + Formamidopyrimidine nucleoside triphosphate <=> 2,5-Diaminopyrimidine nucleoside triphosphate + Formate + H+ | cytosol | 3.5.4.16 | cun:Cul210932_1992 or fnf:BSQ88_09570 | -
2,5-Diaminopyrimidine Nucleoside Triphosphate Mutase | 2,5-Diaminopyrimidine nucleoside triphosphate <=> 2,5-Diamino-6-(5'-triphosphoryl-3',4'-trihydroxy-2'-oxopentyl)- amino-4-oxopyrimidine | cytosol | 3.5.4.16 | cun:Cul210932_1992 or fnf:BSQ88_09570 | -
2-Amino-4-Hydroxy-6-(Erythro-1,2,3-Trihydroxypropyl) Dihydropteridine Triphosphate Hydrolase | 2,5-Diamino-6-(5'-triphosphoryl-3',4'-trihydroxy-2'-oxopentyl)- amino-4-oxopyrimidine => 7,8-Dihydroneopterin 3'-triphosphate + H2O | cytosol | 3.5.4.16 | cun:Cul210932_1992 or fnf:BSQ88_09570 | -
2-Amino-4-Hydroxy-6-(Erythro-1,2,3-Trihydroxypropyl) Dihydropteridine Triphosphate Phosphohydrolase (Alkaline Optimum) | 3 H2O + 7,8-Dihydroneopterin 3'-triphosphate => 3 Phosphate + 2 H+ + Dihydroneopterin | cytosol | 3.1.3.1 | llm:llmg_1854 | -
Dihydroneopterin Aldolase | Dihydroneopterin <=> Glycolaldehyde + 6-hydroxymethyl dihydropterin | cytosol | 4.1.2.25 | cul:CULC22_02020 | -
2-amino-4-hydroxy-6-hydroxymethyldihydropteridine diphosphokinase | 6-hydroxymethyl dihydropterin + ATP <=> 2-Amino-4-hydroxy-6-hydroxymethyl-7-8-dihydropteridinediphosphate + AMP + 2 H+ | cytosol | 2.7.6.3 | cul:CULC22_02019 | -

Genes: cul:CULC22_02019, cun:Cul210932_1774, acry:AC20117_02905, rha:RHA1_ro06665, cun:Cul210932_1909, mtuh:I917_06110, thb:N186_04345, cun:Cul210932_1991, cul:CULC22_00842, cun:Cul210932_1992, fnf:BSQ88_09570, cul:CULC22_02020, cun:Cul210932_1769, llm:llmg_1854

Subsystem: Folate biosynthesis